One subsystem of GEM_coregenes_L_reuteri_in_MRS (Wannesvb/2025_GEMS_syncom_vagina), a genome-scale metabolic model of an organism or community that the file does not name: 5 reactions and 5 genes.
The model file names no subsystems; reactions are grouped by the subsystem or pathway that their identifiers have in BiGG, VMH, KEGG or MetaCyc, so a group may be only a fragment of its pathway.

1. Myo-inositol 1-phosphatase
   H2O + 1D-myo-Inositol 1-phosphate => Myo-Inositol + Phosphate  (cytosol)
   Genes: GCF_020784835_1_ASM2078483v1_protein_faa_WP_016496948_1

2. UDP-N-acetylglucosamine diphosphorylase
   N-Acetyl-D-glucosamine 1-phosphate + UTP + H+ => Diphosphate + UDP-N-acetyl-D-glucosamine  (cytosol)
   Genes: GCF_003174815_1_ASM317481v1_protein_faa_WP_065867902_1

3. UDP-N-acetylglucosamine 1-carboxyvinyltransferase
   Phosphoenolpyruvate + UDP-N-acetyl-D-glucosamine => Phosphate + UDP-N-acetyl-3-O-(1-carboxyvinyl)-D-glucosamine  (cytosol)
   Genes: GCF_003061745_1_ASM306174v1_protein_faa_WP_003667214_1 or GCF_004208615_1_ASM420861v1_protein_faa_WP_003667561_1

4. Diacylglycerol kinase
   ATP + 1,2-diacyl-sn-glycerol 3-phosphate (MRSA) => ADP + H+ + Phosphatidic acid  (cytosol)
   Genes: GCF_925283095_1_IM110_protein_faa_WP_003668753_1

5. Phosphatidate phosphatase
   H2O + Phosphatidic acid => 1,2-diacyl-sn-glycerol 3-phosphate (MRSA) + Phosphate  (cytosol)

Genes: GCF_925283095_1_IM110_protein_faa_WP_003668753_1, GCF_020784835_1_ASM2078483v1_protein_faa_WP_016496948_1, GCF_003061745_1_ASM306174v1_protein_faa_WP_003667214_1, GCF_004208615_1_ASM420861v1_protein_faa_WP_003667561_1, GCF_003174815_1_ASM317481v1_protein_faa_WP_065867902_1

Subsystem: Cell Wall/Membrane/Envelope Metabolism